Generated by homology with MetaCyc database (JunGeng/Microbiota-D3): guanosine nucleotides degradation III
Organism: an organism or community that the file does not name
3 reactions and 18 genes.

1. guanosine phosphorylase (RXN0-5199), EC 2.4.2.15, 2.4.2.1
   guanosine + phosphate ⇌ guanine + alpha-D-ribose-1-phosphate  (system)
   Genes: WP_002572846.1 or WP_002574758.1 or WP_002576761.1 or WP_002577155.1
   Rhea 13236; KEGG R02147

2. guanine deaminase (GUANINE-DEAMINASE-RXN), EC 3.5.4.3
   guanine + H+ + H2O → ammonium + xanthine  (system)
   Genes: WP_002569826.1
   Rhea 14666; KEGG R01676

3. xanthine:NAD+ oxidoreductase;xanthine dehydrogenase (RXN0-901), EC 1.17.1.4
   NAD+ + H2O + xanthine ⇌ NADH + H+ + urate  (system)
   Genes: WP_002569822.1 or WP_002569823.1 or WP_002569824.1 or WP_002574057.1 or WP_002575167.1 or WP_002575168.1 or WP_002575322.1 or WP_002575324.1 or WP_002575483.1 or WP_002576575.1 or WP_002576576.1 or WP_002576577.1 or WP_002577669.1
   Rhea 16672; KEGG R02103

Genes: WP_002569822.1, WP_002569823.1, WP_002569824.1, WP_002574057.1, WP_002575167.1, WP_002575168.1, WP_002575322.1, WP_002575324.1, WP_002575483.1, WP_002576575.1, WP_002576576.1, WP_002576577.1, WP_002577669.1, WP_002569826.1, WP_002572846.1, WP_002574758.1, WP_002576761.1, WP_002577155.1